One subsystem of AGORA 1.03 Prevotella shahii JCM 12083, a genome-scale metabolic model of Prevotella shahii JCM 12083: 102 reactions and 37 genes.

1. 1,2 diacylglycerol transport (extracellular to cytoplasm, n-C18:0)
   1,2-Diacyl-sn-glycerol (dioctadecanoyl, n-C18:0) [extracellular space] → 1,2-Diacyl-sn-glycerol (dioctadecanoyl, n-C18:0) [cytosol]

2. meso-2,6-Diaminoheptanedioate transport via proton symport, reversible
   meso-2,6-Diaminoheptanedioate [extracellular space] + H+ [extracellular space] ⇌ meso-2,6-Diaminoheptanedioate [cytosol] + H+ [cytosol]

3. 2-Demethylmenaquinone 8 uptake via ABC transporter
   2-Demethylmenaquinone 8 [extracellular space] + ATP [cytosol] + H2O [cytosol] → 2-Demethylmenaquinone 8 [cytosol] + ADP [cytosol] + H+ [cytosol] + phosphate [cytosol]

4. 2-Oxobutanoate transport via proton symport, reversible
   2-Oxobutanoate [extracellular space] + H+ [extracellular space] ⇌ 2-Oxobutanoate [cytosol] + H+ [cytosol]

5. 4-aminobenzoic acid transport via proton symport
   4-Aminobenzoate [extracellular space] + H+ [extracellular space] → 4-Aminobenzoate [cytosol] + H+ [cytosol]

6. 4-Hydroxybenzoate transport via proton symport
   4-hydroxybenzoate [extracellular space] + H+ [extracellular space] ⇌ 4-hydroxybenzoate [cytosol] + H+ [cytosol]

7. Acetaldehyde Reversible Transport
   acetaldehyde [extracellular space] ⇌ acetaldehyde [cytosol]

8. Acetate Reversible Transport via Proton Symport
   acetate [extracellular space] + H+ [extracellular space] ⇌ acetate [cytosol] + H+ [cytosol]

9. adenine transport in via proton symport, reversible
   Adenine [extracellular space] + H+ [extracellular space] ⇌ Adenine [cytosol] + H+ [cytosol]

10. Adenosine Transport Cnt3
   Adenosine [extracellular space] + H+ [extracellular space] ⇌ Adenosine [cytosol] + H+ [cytosol]
   Genes: g.242275.CDS.476 or g.242275.CDS.660

11. Adenosylcobalamin transport via ABC system
   Adenosylcobalamin [extracellular space] + ATP [cytosol] + H2O [cytosol] → Adenosylcobalamin [cytosol] + ADP [cytosol] + H+ [cytosol] + phosphate [cytosol]
   Genes: g.242275.CDS.2851 and unknown gene and g.242275.CDS.2927

12. L-Alanine Reversible Transport via Proton Symport
   L-alanine [extracellular space] + H+ [extracellular space] ⇌ L-alanine [cytosol] + H+ [cytosol]

13. L arginine transport in via proton symport
   L-argininium(1+) [extracellular space] + H+ [extracellular space] → L-argininium(1+) [cytosol] + H+ [cytosol]
   Genes: unknown gene

14. Y+Lat2 Utilized Transport
   L-argininium(1+) [extracellular space] + Ornithine [cytosol] ⇌ L-argininium(1+) [cytosol] + Ornithine [extracellular space]
   Genes: g.242275.CDS.2326

15. L-asparagine reversible transport via proton symport
   L-asparagine [extracellular space] + H+ [extracellular space] ⇌ L-asparagine [cytosol] + H+ [cytosol]

16. L-aspartate reversible transport via proton symport
   L-aspartate(1-) [extracellular space] + H+ [extracellular space] ⇌ L-aspartate(1-) [cytosol] + H+ [cytosol]

17. Calcium transport via proton antiport, irreversible
   calcium(2+) [extracellular space] + H+ [cytosol] → calcium(2+) [cytosol] + H+ [extracellular space]
   Genes: unknown gene

18. Cob(1)alamin transport via ABC system, EC 3.6.3.33
   ATP [cytosol] + Cob(I)alamin [extracellular space] + H2O [cytosol] → ADP [cytosol] + Cob(I)alamin [cytosol] + H+ [cytosol] + phosphate [cytosol]
   Genes: g.242275.CDS.2851 and (g.242275.CDS.1043 or g.242275.CDS.1835) and unknown gene and g.242275.CDS.2927

19. Cob(II)alamin transport via ABC system
   ATP [cytosol] + Cob(II)alamin [extracellular space] + H2O [cytosol] → ADP [cytosol] + Cob(II)alamin [cytosol] + H+ [cytosol] + phosphate [cytosol]
   Genes: g.242275.CDS.2851 and g.242275.CDS.2927 and unknown gene

20. cadmium transport out via ABC system, EC 3.6.3.3, 3.6.3.46
   ATP [cytosol] + Cadmium [cytosol] + H2O [cytosol] → ADP [cytosol] + Cadmium [extracellular space] + H+ [cytosol] + phosphate [cytosol]
   Genes: g.242275.CDS.2265 or g.242275.CDS.2922 or g.242275.CDS.219

21. Cys-Gly Transport in via Proton Symport
   L-cysteinylglycine [extracellular space] + 2 H+ [extracellular space] → L-cysteinylglycine [cytosol] + 2 H+ [cytosol]

22. chorismate transport in/out via proton symport
   chorismate [extracellular space] + H+ [extracellular space] ⇌ chorismate [cytosol] + H+ [cytosol]

23. Chitobiose transport via ABC system
   ATP [cytosol] + N,N-diacetylchitobiose [extracellular space] + H2O [cytosol] → ADP [cytosol] + N,N-diacetylchitobiose [cytosol] + H+ [cytosol] + phosphate [cytosol]

24. CO2 Transporter via Diffusion
   CO2 [extracellular space] ⇌ CO2 [cytosol]
   Genes: unknown gene

25. cobalt transport in/out via permease (no H+)
   Co2+ [cytosol] ⇌ Co2+ [extracellular space]
   Genes: unknown gene

26. chromate transport out via proton antiport
   chromate [cytosol] + H+ [extracellular space] ⇌ chromate [extracellular space] + H+ [cytosol]
   Genes: g.242275.CDS.3030 or g.242275.CDS.3275

27. cytosine transport in via proton symport
   cytosine [extracellular space] + H+ [extracellular space] → cytosine [cytosol] + H+ [cytosol]

28. Cytidine Transport in via Proton Symport, Reversible
   Cytidine [extracellular space] + H+ [extracellular space] ⇌ Cytidine [cytosol] + H+ [cytosol]
   Genes: g.242275.CDS.476 or g.242275.CDS.660

29. deoxyadenosine transport in via proton symport reversible
   2-deoxyadenosine [extracellular space] + H+ [extracellular space] ⇌ 2-deoxyadenosine [cytosol] + H+ [cytosol]
   Genes: (g.242275.CDS.476 or g.242275.CDS.660) and unknown gene

30. deoxycytidine transport in via proton symport reversible
   Deoxycytidine [extracellular space] + H+ [extracellular space] ⇌ Deoxycytidine [cytosol] + H+ [cytosol]
   Genes: g.242275.CDS.660 or g.242275.CDS.476

31. deoxyguanosine transport in via proton symport
   Deoxyguanosine [extracellular space] + H+ [extracellular space] → Deoxyguanosine [cytosol] + H+ [cytosol]
   Genes: g.242275.CDS.660 or g.242275.CDS.476

32. deoxyinosine transport in via proton symport
   Deoxyinosine [extracellular space] + H+ [extracellular space] → Deoxyinosine [cytosol] + H+ [cytosol]
   Genes: g.242275.CDS.660 or g.242275.CDS.476

33. deoxyuridine transport in via proton symport
   Deoxyuridine [extracellular space] + H+ [extracellular space] → Deoxyuridine [cytosol] + H+ [cytosol]
   Genes: g.242275.CDS.476 or g.242275.CDS.660

34. D-Lactate Transport via Proton Symport
   H+ [extracellular space] + (R)-lactate [extracellular space] ⇌ H+ [cytosol] + (R)-lactate [cytosol]

35. iron (II) transport via ABC system
   ATP [cytosol] + Fe2+ [extracellular space] + H2O [cytosol] → ADP [cytosol] + Fe2+ [cytosol] + H+ [cytosol] + phosphate [cytosol]
   Genes: g.242275.CDS.2891 or g.242275.CDS.2020 or g.242275.CDS.2262

36. Fe2 NAD oxidoreductase
   2 Fe2+ + H+ + NAD+ ⇌ 2 Fe3+ + NADH  (cytosol)
   Genes: g.242275.CDS.2968 or g.242275.CDS.2507

37. iron (III) transport via ABC system, EC 3.6.3.30
   ATP [cytosol] + Fe3+ [extracellular space] + H2O [cytosol] → ADP [cytosol] + Fe3+ [cytosol] + H+ [cytosol] + phosphate [cytosol]
   Genes: unknown gene

38. Folate transport via ECF transporter
   ATP [cytosol] + Folate [extracellular space] + H2O [cytosol] → ADP [cytosol] + Folate [cytosol] + H+ [cytosol] + phosphate [cytosol]

39. formate transport in via proton symport
   Formate [extracellular space] + H+ [extracellular space] ⇌ Formate [cytosol] + H+ [cytosol]

40. Glycoaldehydye reversible transport
   glycolaldehyde [extracellular space] ⇌ glycolaldehyde [cytosol]

41. D-glucose transport via ABC system, EC 3.6.3.17
   ATP [cytosol] + D-glucose [extracellular space] + H2O [cytosol] → ADP [cytosol] + D-glucose [cytosol] + H+ [cytosol] + phosphate [cytosol]

42. L-glutamine reversible transport via proton symport
   L-glutamine [extracellular space] + H+ [extracellular space] ⇌ L-glutamine [cytosol] + H+ [cytosol]

43. Glycerol Transport via Channel
   Glycerol [cytosol] ⇌ Glycerol [extracellular space]

44. Guanosine Transport in via Proton Symport Reversible
   Guanosine [extracellular space] + H+ [extracellular space] ⇌ Guanosine [cytosol] + H+ [cytosol]
   Genes: g.242275.CDS.476 or g.242275.CDS.660

45. oxidized glutathione irreversible uniport
   Oxidized glutathione [extracellular space] → Oxidized glutathione [cytosol]
   Genes: unknown gene

46. Transport of Guanine
   Guanine [extracellular space] ⇌ Guanine [cytosol]

47. guanine transport in via proton symport
   Guanine [extracellular space] + H+ [extracellular space] → Guanine [cytosol] + H+ [cytosol]

48. H2O Transport via Diffusion
   H2O [extracellular space] ⇌ H2O [cytosol]
   Genes: unknown gene

49. h2s transport (diffusion)
   Hydrogen sulfide [extracellular space] ⇌ Hydrogen sulfide [cytosol]

50. Heme transport via ABC system, EC 3.6.3.41
   ATP [cytosol] + H2O [cytosol] + Protoheme [extracellular space] → ADP [cytosol] + H+ [cytosol] + Protoheme [cytosol] + phosphate [cytosol]
   Genes: unknown gene

51. Mercury (Hg+2) ABC transporter
   ATP [cytosol] + H2O [cytosol] + Hg2+ [cytosol] → ADP [cytosol] + H+ [cytosol] + Hg2+ [extracellular space] + phosphate [cytosol]
   Genes: g.242275.CDS.2922 or g.242275.CDS.2265 or g.242275.CDS.219

52. L-histidine reversible transport via proton symport
   H+ [extracellular space] + L-histidine [extracellular space] ⇌ H+ [cytosol] + L-histidine [cytosol]
   Genes: unknown gene

53. Hypoxanthine transport irreversible
   Hypoxanthine [extracellular space] → Hypoxanthine [cytosol]
   Genes: g.242275.CDS.1494

54. L-isoleucine reversible transport via proton symport
   H+ [extracellular space] + L-isoleucine [extracellular space] ⇌ H+ [cytosol] + L-isoleucine [cytosol]
   Genes: unknown gene

55. Inosine Transport in via Proton Symport, Reversible
   H+ [extracellular space] + Inosine [extracellular space] ⇌ H+ [cytosol] + Inosine [cytosol]
   Genes: g.242275.CDS.660 or g.242275.CDS.476

56. potassium proton antiporter
   H+ [extracellular space] + potassium [cytosol] ⇌ H+ [cytosol] + potassium [extracellular space]
   Genes: (g.242275.CDS.2369 or g.242275.CDS.2649) or (g.242275.CDS.2438 or g.242275.CDS.2790)

57. lactose transport via ABC system (import)
   ATP [cytosol] + H2O [cytosol] + Lactose [extracellular space] → ADP [cytosol] + H+ [cytosol] + Lactose [cytosol] + phosphate [cytosol]

58. L-leucine reversible transport via proton symport
   H+ [extracellular space] + L-leucine [extracellular space] ⇌ H+ [cytosol] + L-leucine [cytosol]

59. L-lysine transport out via proton antiport reversible
   H+ [extracellular space] + L-lysinium(1+) [cytosol] ⇌ H+ [cytosol] + L-lysinium(1+) [extracellular space]
   Genes: g.242275.CDS.7

60. L-Lactate Reversible Transport via Proton Symport
   H+ [extracellular space] + (S)-lactate [extracellular space] ⇌ H+ [cytosol] + (S)-lactate [cytosol]
   Genes: g.242275.CDS.836

61. maltose transport via ABC system, EC 3.6.3.19
   ATP [cytosol] + H2O [cytosol] + Maltose [extracellular space] → ADP [cytosol] + H+ [cytosol] + Maltose [cytosol] + phosphate [cytosol]

62. mannotriose transport via ABC transporter
   ATP [cytosol] + H2O [cytosol] + mannotriose (beta-1,4) [extracellular space] → ADP [cytosol] + H+ [cytosol] + mannotriose (beta-1,4) [cytosol] + phosphate [cytosol]

63. mannose transport via ABC transporter
   ATP [cytosol] + H2O [cytosol] + D-Mannose [extracellular space] → ADP [cytosol] + H+ [cytosol] + D-Mannose [cytosol] + phosphate [cytosol]

64. L-methionine-S-oxide reductase, reversible
   L-Methionine Sulfoxide + Reduced thioredoxin ⇌ H2O + L-methionine + Oxidized thioredoxin  (cytosol)
   Genes: g.242275.CDS.2804 or g.242275.CDS.2958

65. L-methionine reversible transport via proton symport
   H+ [extracellular space] + L-methionine [extracellular space] ⇌ H+ [cytosol] + L-methionine [cytosol]

66. magnesium transport via ABC system, EC 3.6.3.2
   ATP [cytosol] + H2O [cytosol] + magnesium [extracellular space] → ADP [cytosol] + H+ [cytosol] + magnesium [cytosol] + phosphate [cytosol]
   Genes: unknown gene

67. Menaquinone Secretion/ Uptake (Menaquinone 8)
   Menaquinone 8 [cytosol] ⇌ Menaquinone 8 [extracellular space]

68. manganese transport in via proton symport
   H+ [extracellular space] + Mn2+ [extracellular space] → H+ [cytosol] + Mn2+ [cytosol]
   Genes: unknown gene

69. Nicotinic acid transport by proton symport reversible
   H+ [cytosol] + Nicotinate [cytosol] ⇌ H+ [extracellular space] + Nicotinate [extracellular space]

70. Sodium Proton Antiporter (H:Na Is 1:1)
   H+ [extracellular space] + Sodium [cytosol] ⇌ H+ [cytosol] + Sodium [extracellular space]
   Genes: g.242275.CDS.398 or (g.242275.CDS.2472 or g.242275.CDS.364) or (unknown gene and (g.242275.CDS.364 or g.242275.CDS.2472))

71. Transport of Ammonium ion
   Ammonium [extracellular space] ⇌ Ammonium [cytosol]

72. O2 Transport (Diffusion)
   O2 [extracellular space] ⇌ O2 [cytosol]
   Genes: unknown gene

73. Fatty Acid Transport via Diffusion
   octadecenoate (n-C18:1) [extracellular space] ⇌ octadecenoate (n-C18:1) [cytosol]

74. Lead (Pb+2) ABC transporter
   ATP [cytosol] + H2O [cytosol] + Lead [cytosol] → ADP [cytosol] + H+ [cytosol] + Lead [extracellular space] + phosphate [cytosol]
   Genes: g.242275.CDS.219 or g.242275.CDS.2922 or g.242275.CDS.2265

75. L-phenylalanine reversible transport via proton symport
   H+ [extracellular space] + L-phenylalanine [extracellular space] ⇌ H+ [cytosol] + L-phenylalanine [cytosol]

76. phosphate transport via ABC system, EC 3.6.3.27
   ATP [cytosol] + H2O [cytosol] + phosphate [extracellular space] → ADP [cytosol] + H+ [cytosol] + 2 phosphate [cytosol]

77. PIt7ir
   3 Sodium [extracellular space] + phosphate [extracellular space] → 3 Sodium [cytosol] + phosphate [cytosol]
   Genes: g.242275.CDS.2225

78. Pantothenate transport via ECF transporter
   ATP [cytosol] + H2O [cytosol] + (R)-Pantothenate [extracellular space] → ADP [cytosol] + H+ [cytosol] + phosphate [cytosol] + (R)-Pantothenate [cytosol]

79. propionate transporter, irreversible
   propionate [cytosol] → propionate [extracellular space]

80. proline transporter
   Sodium [extracellular space] + L-proline [extracellular space] ⇌ Sodium [cytosol] + L-proline [cytosol]
   Genes: unknown gene

81. Ubiquinone-8 uptake via ABC transporter
   ATP [cytosol] + H2O [cytosol] + Ubiquinone-8 [extracellular space] → ADP [cytosol] + H+ [cytosol] + phosphate [cytosol] + Ubiquinone-8 [cytosol]

82. raffinose transport via ABC system (import)
   ATP [cytosol] + H2O [cytosol] + Raffinose [extracellular space] → ADP [cytosol] + H+ [cytosol] + phosphate [cytosol] + Raffinose [cytosol]

83. L-serine reversible transport via proton symport
   H+ [extracellular space] + L-serine [extracellular space] ⇌ H+ [cytosol] + L-serine [cytosol]

84. Siroheme transport via ABC system
   ATP [cytosol] + H2O [cytosol] + Siroheme [extracellular space] → ADP [cytosol] + H+ [cytosol] + phosphate [cytosol] + Siroheme [cytosol]

85. sulfate transport in via proton symport
   H+ [extracellular space] + sulfate [extracellular space] ⇌ H+ [cytosol] + sulfate [cytosol]
   Genes: unknown gene

86. spermidine transport via ABC system, EC 3.6.3.31
   ATP [cytosol] + H2O [cytosol] + Spermidine [extracellular space] → ADP [cytosol] + H+ [cytosol] + phosphate [cytosol] + Spermidine [cytosol]
   Genes: unknown gene

87. stachyose transport via ABC system (import)
   ATP [cytosol] + H2O [cytosol] + Stachyose [extracellular space] → ADP [cytosol] + H+ [cytosol] + phosphate [cytosol] + Stachyose [cytosol]

88. succinate transport via proton symport
   H+ [extracellular space] + Succinate [extracellular space] ⇌ H+ [cytosol] + Succinate [cytosol]

89. sucrose transport in via proton symport
   H+ [extracellular space] + Sucrose [extracellular space] → H+ [cytosol] + Sucrose [cytosol]

90. Thymidine Transport in via Proton Symport Reversible
   H+ [extracellular space] + Thymidine [extracellular space] ⇌ H+ [cytosol] + Thymidine [cytosol]
   Genes: g.242275.CDS.476 or g.242275.CDS.660

91. thiamine transport via ABC system
   ATP [cytosol] + H2O [cytosol] + Thiamin [extracellular space] → ADP [cytosol] + H+ [cytosol] + phosphate [cytosol] + Thiamin [cytosol]

92. L-threonine reversible transport via proton symport
   H+ [extracellular space] + L-threonine [extracellular space] ⇌ H+ [cytosol] + L-threonine [cytosol]

93. L-tryptophan reversible transport via proton symport
   H+ [extracellular space] + L-tryptophan [extracellular space] ⇌ H+ [cytosol] + L-tryptophan [cytosol]
   Genes: unknown gene

94. thiosulfate transport via ABC system, EC 3.6.3.25
   ATP [cytosol] + H2O [cytosol] + thiosulfate(2-) [extracellular space] → ADP [cytosol] + H+ [cytosol] + phosphate [cytosol] + thiosulfate(2-) [cytosol]
   Genes: unknown gene

95. uracil transport in via proton symport
   H+ [extracellular space] + uracil [extracellular space] → H+ [cytosol] + uracil [cytosol]
   Genes: g.242275.CDS.34 or g.242275.CDS.393

96. Uridine Transport in via Proton Symport Reversible
   H+ [extracellular space] + Uridine [extracellular space] ⇌ H+ [cytosol] + Uridine [cytosol]
   Genes: g.242275.CDS.476 or g.242275.CDS.660

97. L-valine reversible transport via proton symport
   H+ [extracellular space] + L-valine [extracellular space] ⇌ H+ [cytosol] + L-valine [cytosol]
   Genes: unknown gene

98. xanthine transport in via proton symport
   H+ [extracellular space] + Xanthine [extracellular space] → H+ [cytosol] + Xanthine [cytosol]
   Genes: g.242275.CDS.3412

99. zinc transport via ABC system, EC 3.6.3.5
   ATP [cytosol] + H2O [cytosol] + Zinc [extracellular space] → ADP [cytosol] + H+ [cytosol] + phosphate [cytosol] + Zinc [cytosol]
   Genes: g.242275.CDS.1481 and g.242275.CDS.3159 and g.242275.CDS.3206

100. Major Facilitator(MFS) TCDB:2.A.1.14.6
   Chloride [extracellular space] ⇌ Chloride [cytosol]
   Genes: g.242275.CDS.2781

101. Copper transport via ABC system, EC 3.6.3.4
   ATP [cytosol] + Cu2+ [extracellular space] + H2O [cytosol] → ADP [cytosol] + Cu2+ [cytosol] + H+ [cytosol] + phosphate [cytosol]
   Genes: g.242275.CDS.2922 or g.242275.CDS.2265 or g.242275.CDS.219

102. Copper export via ATPase, EC 3.6.3, 3.6.3.4
   ATP [cytosol] + Cu2+ [cytosol] + H2O [cytosol] → ADP [cytosol] + Cu2+ [extracellular space] + H+ [cytosol] + phosphate [cytosol]
   Genes: g.242275.CDS.2265 or g.242275.CDS.2922 or g.242275.CDS.219

Subsystem: Transport, extracellular